Cardiolipin Biosynthesis CL(18:1(9Z)/14:0/22:6(4Z,7Z,10Z,13Z,16Z,19Z)/16:1(9Z)) (SMP0651908)

Organism: Rattus norvegicus
Category: Metabolite Pathway / Metabolic
Propagated by homology from SMP0214027

Description
Cardiolipin (CL) is an important component of the inner mitochondrial membrane where it constitutes about 20% of the total lipid composition. It is essential for the optimal function of numerous enzymes that are involved in mitochondrial energy metabolism (Wikipedia). Cardiolipin biosynthesis occurs mainly in the mitochondria, but there also exists an alternative synthesis route for CDP-diacylglycerol that takes place in the endoplasmic reticulum. This second route may supplement this pathway. All membrane-localized enzymes are coloured dark green in the image. First, dihydroxyacetone phosphate (or glycerone phosphate) from glycolysis is used by the cytosolic enzyme glycerol-3-phosphate dehydrogenase [NAD(+)] to synthesize sn-glycerol 3-phosphate. Second, the mitochondrial outer membrane enzyme glycerol-3-phosphate acyltransferase esterifies an acyl-group to the sn-1 position of sn-glycerol 3-phosphate to form 1-acyl-sn-glycerol 3-phosphate (lysophosphatidic acid or LPA). Third, the enzyme 1-acyl-sn-glycerol-3-phosphate acyltransferase converts LPA into phosphatidic acid (PA or 1,2-diacyl-sn-glycerol 3-phosphate) by esterifying an acyl-group to the sn-2 position of the glycerol backbone. PA is then transferred to the inner mitochondrial membrane to continue cardiolipin synthesis. Fourth, magnesium-dependent phosphatidate cytidylyltransferase catalyzes the conversion of PA into CDP-diacylglycerol. Fifth, CDP-diacylglycerol--glycerol-3-phosphate 3-phosphatidyltransferase synthesizes phosphatidylglycerophosphate (PGP). Sixth, phosphatidylglycerophosphatase and protein-tyrosine phosphatase dephosphorylates PGP to form phosphatidylglycerol (PG). Last, cardiolipin synthase catalyzes the synthesis of cardiolipin by transferring a phosphatidyl group from a second CDP-diacylglycerol to PG. It requires a divalent metal cation cofactor.

References
PMID 15057822, PMID 22673903, PMID 15489334, PMID 15632090